Histidine metabolism in Micrococcus luteus
Subsystem of Micrococcus_SEED_model (itsamit/GCM), a genome-scale metabolic model of Micrococcus luteus. It holds 16 reactions and 22 genes.
The model file names no subsystems; reactions are grouped by the subsystem or pathway that their identifiers have in BiGG, VMH, KEGG or MetaCyc, so a group may be only a fragment of its pathway.

reaction | equation | compartment | EC | gene rule | PMID
5-Amino-2-oxopentanoate:2-oxoglutarate aminotransferase | 2-Oxoglutarate + L-histidinol-phosphate ⇌ L-Glutamate + imidazole | cytosol_0 | 2.6.1.9 | fig|6666666.1000594.peg.135 and fig|6666666.1000594.peg.1264 | -
N-Formimino-L-glutamate formiminohydrolase | L-Glutamate + Formamide → H2O + N-Formimino-L-glutamate | cytosol_0 | 3.5.3.8 | fig|6666666.1000594.peg.631 or fig|6666666.1000594.peg.425 | -
4-imidazolone-5-propanoate amidohydrolase | H2O + H+ + 4-Imidazolone-5-propanoate ⇌ N-Formimino-L-glutamate | cytosol_0 | 3.5.2.7 | fig|6666666.1000594.peg.638 | -
5-Formiminotetrahydrofolate:L-glutamate N-formiminotransferase | L-Glutamate + 5-Formiminotetrahydrofolate ⇌ Tetrahydrofolate + N-Formimino-L-glutamate | cytosol_0 | 2.1.2.5 | fig|6666666.1000594.peg.2220 | -
L-Histidinol-phosphate phosphohydrolase | H2O + L-histidinol-phosphate → Phosphate + L-Histidinol | cytosol_0 | 3.1.3.15 | fig|6666666.1000594.peg.105 | -
L-Histidinol:NAD+ oxidoreductase | NAD + L-Histidinol ⇌ NADH + H+ + L-Histidinal | cytosol_0 | 1.1.1.23 | fig|6666666.1000594.peg.1344 or fig|6666666.1000594.peg.1344 | -
L-Histidinal:NAD+ oxidoreductase | H2O + NAD + L-Histidinal → NADH + 2 H+ + L-Histidine | cytosol_0 | 1.1.1.23 | fig|6666666.1000594.peg.1344 or fig|6666666.1000594.peg.1344 | -
L histidine ammonia lyase urocanate forming | L-Histidine ⇌ NH3 + Urocanate | cytosol_0 | 4.3.1.3 | fig|6666666.1000594.peg.637 | -
4,5-Dihydro-4-oxo-5-imidazolepropanoate hydro-lyase | H+ + 4-Imidazolone-5-propanoate ⇌ H2O + Urocanate | cytosol_0 | 4.2.1.49 | fig|6666666.1000594.peg.640 or fig|6666666.1000594.peg.643 | -
N-Formyl-L-aspartate amidohydrolase | H2O + N-Formyl-L-aspartate ⇌ L-Aspartate + Formate | cytosol_0 | 3.5.1.15, 3.5.1.8 | fig|6666666.1000594.peg.2459 or fig|6666666.1000594.peg.39 or fig|6666666.1000594.peg.2460 | -
Imidazole acetaldehyde:NAD+ oxidoreductase | H2O + NAD + Imidazole → NADH + 2 H+ + 4-Imidazoleacetate | cytosol_0 | 1.2.1.3 | fig|6666666.1000594.peg.1046 or fig|6666666.1000594.peg.765 | -
Phosphoribosyl-ATP pyrophosphohydrolase | H2O + Phosphoribosyl-ATP → PPi + 2 H+ + Phosphoribosyl-AMP | cytosol_0 | 3.6.1.31 | fig|6666666.1000594.peg.2212 and fig|6666666.1000594.peg.2209 | -
1-(5-phospho-D-ribosyl)-AMP 1,6-hydrolase | H2O + Phosphoribosyl-AMP ⇌ phosphoribosylformiminoaicar-phosphate | cytosol_0 | 3.5.4.19 | fig|6666666.1000594.peg.2209 and fig|6666666.1000594.peg.2212 | -
N 5 Phospho D ribosylformimino 5 amino 1 5 phospho D ribosyl 4 imidazolecarboxamide ketol isomerase | H+ + phosphoribosylformiminoaicar-phosphate ⇌ phosphoribulosylformimino-AICAR-phosphate | cytosol_0 | 5.3.1.16 | fig|6666666.1000594.peg.131 | -
Imidazole-glycerol-3-phosphate synthase | L-Glutamine + phosphoribulosylformimino-AICAR-phosphate → L-Glutamate + 2 H+ + D-erythro-imidazol-glycerol-phosphate + AICAR | cytosol_0 | 2.4.2.-, 4.1.3.-, 4.3.2.10 | fig|6666666.1000594.peg.2210 and unknown gene | -
D-erythro-1-(Imidazol-4-yl)glycerol 3-phosphate hydro-lyase | D-erythro-imidazol-glycerol-phosphate → H2O + imidazole | cytosol_0 | 4.2.1.19 | fig|6666666.1000594.peg.134 or fig|6666666.1000594.peg.1513 | -

Genes: fig|6666666.1000594.peg.135, fig|6666666.1000594.peg.1264, fig|6666666.1000594.peg.637, fig|6666666.1000594.peg.105, fig|6666666.1000594.peg.1344, fig|6666666.1000594.peg.2209, fig|6666666.1000594.peg.2212, fig|6666666.1000594.peg.131, fig|6666666.1000594.peg.638, fig|6666666.1000594.peg.2459, fig|6666666.1000594.peg.39, fig|6666666.1000594.peg.2460, fig|6666666.1000594.peg.2210, fig|6666666.1000594.peg.1046, fig|6666666.1000594.peg.765, fig|6666666.1000594.peg.631, fig|6666666.1000594.peg.425, fig|6666666.1000594.peg.640, fig|6666666.1000594.peg.643, fig|6666666.1000594.peg.134, fig|6666666.1000594.peg.1513, fig|6666666.1000594.peg.2220